One subsystem of AGORA2 Escherichia coli O91, a genome-scale metabolic model of Escherichia coli O91, version 2.01: 16 reactions and 9 genes.

1. 1-deoxy-D-xylulose 5-phosphate synthase, EC 4.1.3.37
   Glyceraldehyde 3-phosphate + proton + Pyruvate -> Carbon dioxide + 1-deoxy-D-xylulose 5-phosphate  (cytosol)
   Genes: 1055539.4.2657.peg

2. 1-deoxy-D-xylulose reductoisomerase, reversible, EC 1.1.1.267
   1-deoxy-D-xylulose 5-phosphate + proton + Nicotinamide adenine dinucleotide phosphate - reduced <-> 2-C-methyl-D-erythritol 4-phosphate + Nicotinamide adenine dinucleotide phosphate  (cytosol)
   Genes: I120_RS0106775

3. 2-C-methyl-D-erythritol 4-phosphate cytidylyltransferase, EC 2.7.7.60
   2-C-methyl-D-erythritol 4-phosphate + CTP + proton -> 4-(cytidine 5-diphospho)-2-C-methyl-D-erythritol + Diphosphate  (cytosol)
   Genes: I120_RS0102790

4. 4-(cytidine 5-diphospho)-2-C-methyl-D-erythritol kinase, EC 2.7.1.148
   4-(cytidine 5-diphospho)-2-C-methyl-D-erythritol + ATP -> 2-phospho-4-(cytidine 5-diphospho)-2-C-methyl-D-erythritol + ADP + proton  (cytosol)
   Genes: I120_RS0115515

5. 2-C-methyl-D-erythritol 2,4-cyclodiphosphate synthase, EC 4.6.1.12
   2-phospho-4-(cytidine 5-diphospho)-2-C-methyl-D-erythritol -> 2-C-methyl-D-erythritol 2,4-cyclodiphosphate + CMP  (cytosol)
   Genes: I120_RS0102785

6. 2C-methyl-D-erythritol 2,4 cyclodiphosphate dehydratase, EC 1.17.7.1
   2-C-methyl-D-erythritol 2,4-cyclodiphosphate + Nicotinamide adenine dinucleotide - reduced -> 1-hydroxy-2-methyl-2-(E)-butenyl 4-diphosphate + Water + Nicotinamide adenine dinucleotide  (cytosol)
   Genes: I120_RS0100250

7. 1-hydroxy-2-methyl-2-(E)-butenyl 4-diphosphate reductase (dmpp), EC 1.17.1.2
   1-hydroxy-2-methyl-2-(E)-butenyl 4-diphosphate + proton + Nicotinamide adenine dinucleotide - reduced -> Dimethylallyl diphosphate + Water + Nicotinamide adenine dinucleotide  (cytosol)
   Genes: I120_RS0107565

8. 4-hydroxy-3-methylbut-2-enyl diphosphate reductase (NADP), reversible, EC 1.17.1.2
   1-hydroxy-2-methyl-2-(E)-butenyl 4-diphosphate + proton + Nicotinamide adenine dinucleotide phosphate - reduced <-> Dimethylallyl diphosphate + Water + Nicotinamide adenine dinucleotide phosphate  (cytosol)
   Genes: I120_RS0107565

9. 1-hydroxy-2-methyl-2-(E)-butenyl 4-diphosphate reductase (ipdp), EC 1.17.1.2
   1-hydroxy-2-methyl-2-(E)-butenyl 4-diphosphate + proton + Nicotinamide adenine dinucleotide - reduced -> Water + Isopentenyl diphosphate + Nicotinamide adenine dinucleotide  (cytosol)
   Genes: I120_RS0107565

10. geranylgeranyltranstransferase, EC 2.5.1.81
   2-trans,6-trans,10-trans-geranylgeranyl diphosphate(3-) + Isopentenyl diphosphate -> all-trans-Pentaprenyl diphosphate + Diphosphate  (cytosol)
   Genes: I120_RS0115905

11. trans-pentaprenyltranstransferase, EC 2.5.1.90
   Isopentenyl diphosphate + all-trans-Pentaprenyl diphosphate -> all-trans-Hexaprenyl diphosphate + Diphosphate  (cytosol)
   Genes: I120_RS0115905

12. trans-hexaprenyltranstransferase, EC 2.5.1.30
   all-trans-Hexaprenyl diphosphate + Isopentenyl diphosphate -> all-trans-Heptaprenyl diphosphate + Diphosphate  (cytosol)
   Genes: I120_RS0115905

13. all-trans-Heptaprenyltransferase, EC 2.5.1.90
   all-trans-Heptaprenyl diphosphate + Isopentenyl diphosphate -> all-trans-Octaprenyl diphosphate + Diphosphate  (cytosol)
   Genes: I120_RS0115905

14. prenyl transferase, EC 2.5.1.30
   Farnesyl diphosphate + 4 Isopentenyl diphosphate -> all-trans-Heptaprenyl diphosphate + 4 Diphosphate  (cytosol)

15. isopentenyl-diphosphateNAD(P)+ oxidoreductase, EC 1.17.1.2
   1-hydroxy-2-methyl-2-(E)-butenyl 4-diphosphate + proton + Nicotinamide adenine dinucleotide phosphate - reduced -> Water + Isopentenyl diphosphate + Nicotinamide adenine dinucleotide phosphate  (cytosol)
   Genes: I120_RS0107565

16. solanesyl-diphosphate:4-hydroxybenzoate nonaprenyltransferase
   4-hydroxybenzoate + all-trans-Nonaprenyl diphosphate; solanesyl diphosphate <-> Nonaprenyl-4-hydroxybenzoate + Diphosphate  (cytosol)
   Genes: I120_RS0111350

Genes: I120_RS0115515, I120_RS0107565, I120_RS0106775, 1055539.4.2657.peg, I120_RS0115905, I120_RS0100250, I120_RS0102785, I120_RS0102790, I120_RS0111350

Subsystem: Terpenoid backbone biosynthesis